# Cardiolipin Biosynthesis CL(16:0/16:0/18:0/18:2(9Z,12Z)) (SMP0080882, PW081898)

Organism: Arabidopsis thaliana
Category: Metabolic

## Description
Cardiolipin (CL) is an important component of the inner mitochondrial membrane, and it is essential for the optimal function of numerous enzymes that are involved in mitochondrial energy metabolism (Wikipedia). Cardiolipin biosynthesis occurs mainly in the mitochondria. All membrane-localized enzymes are coloured dark green in the image. First, dihydroxyacetone phosphate (or glycerone phosphate) from glycolysis is used by the chloroplastic enzyme glycerol-3-phosphate dehydrogenase [NAD(+)] to synthesize sn-glycerol 3-phosphate. Second, the mitochondrial enzyme glycerol-3-phosphate acyltransferase esterifies an acyl-group to the sn-1 position of sn-glycerol 3-phosphate to form 1-acyl-sn-glycerol 3-phosphate (lysophosphatidic acid or LPA). Third, the enzyme 1-acyl-sn-glycerol-3-phosphate acyltransferase converts LPA into phosphatidic acid (PA or 1,2-diacyl-sn-glycerol 3-phosphate) by esterifying an acyl-group to the sn-2 position of the glycerol backbone. PA is then transferred to the inner mitochondrial membrane to continue cardiolipin synthesis. Fourth, magnesium-dependent phosphatidate cytidylyltransferase catalyzes the conversion of PA into CDP-diacylglycerol. Fifth, CDP-diacylglycerol--glycerol-3-phosphate 3-phosphatidyltransferase synthesizes phosphatidylglycerophosphate (PGP). Sixth, phosphatidylglycerophosphatase and protein-tyrosine phosphatase dephosphorylates PGP to form phosphatidylglycerol (PG). Last, cardiolipin synthase catalyzes the synthesis of cardiolipin by transferring a phosphatidyl group from a second CDP-diacylglycerol to PG. It requires a divalent metal cation cofactor.

## Reactions and transport
1. NADH + Dihydroxyacetone phosphate + Hydrogen Ion => NAD + Glycerol 3-phosphate; catalysed by Glycerol-3-phosphate dehydrogenase [NAD(+)], chloroplastic (DHAPRD)
2. Palmityl-CoA + Glycerol 3-phosphate => Coenzyme A + LPA(16:0/0:0); catalysed by glycerol-3-phosphate acyltransferase 1 (GPAT1)
3. Palmityl-CoA + LPA(16:0/0:0) => Coenzyme A + PA(16:0/16:0); catalysed by 1-acyl-sn-glycerol-3-phosphate acyltransferase 3 (LPAT3)
4. Transport: PA(16:0/16:0) [Mitochondrial Outer Membrane] => PA(16:0/16:0) [Mitochondrial Inner Membrane]
5. Cytidine triphosphate + PA(16:0/16:0) => Pyrophosphate + CDP-DG(16:0/16:0); catalysed by Phosphatidate cytidylyltransferase 1 (CDS1); EC 2.7.7.41
6. Glycerol 3-phosphate + CDP-DG(16:0/16:0) => Cytidine monophosphate + PGP(16:0/16:0); catalysed by CDP-diacylglycerol--glycerol-3-phosphate 3-phosphatidyltransferase 1, chloroplastic (PGP1); EC 2.7.8.5
7. Water + PGP(16:0/16:0) => PG(16:0/16:0) + Phosphate; catalysed by Putative dual specificity protein phosphatase DSP8 (AT2G35680)
8. PG(16:0/16:0) + CDP-DG(18:0/18:2(9Z,12Z)) => Cytidine monophosphate + CL(16:0/16:0/18:0/18:2(9Z,12Z)); catalysed by Cardiolipin synthase (CMP-forming), mitochondrial (CLS)

## Linked pathways
Glycolysis via Dihydroxyacetone phosphate

## Proteins
Cardiolipin synthase (CMP-forming), mitochondrial (CLS, Q93YW7); Phosphatidate cytidylyltransferase 1 (CDS1, O04928); 1-acyl-sn-glycerol-3-phosphate acyltransferase 3 (LPAT3, Q9SYC8); Putative dual specificity protein phosphatase DSP8 (AT2G35680, Q9ZQP1); glycerol-3-phosphate acyltransferase 1 (GPAT1, Q9SHJ5); CDP-diacylglycerol--glycerol-3-phosphate 3-phosphatidyltransferase 1, chloroplastic (PGP1, O80952); Glycerol-3-phosphate dehydrogenase [NAD(+)] 1, chloroplastic (DHAPRD, Q9SCX9)

## Metabolites
CDP-DG(16:0/16:0); CDP-DG(18:0/18:2(9Z,12Z)); CL(16:0/16:0/18:0/18:2(9Z,12Z)); Coenzyme A; Cytidine monophosphate; Cytidine triphosphate; Dihydroxyacetone phosphate; Glycerol 3-phosphate; Hydrogen Ion; LPA(16:0/0:0); NAD; NADH; PA(16:0/16:0); PG(16:0/16:0); PGP(16:0/16:0); Palmityl-CoA; Phosphate; Pyrophosphate; Water